One subsystem of Model Exported from COBRA Toolbox (emilpaulitz/PCM), a genome-scale metabolic model of an organism or community that the file does not name: 10 reactions and 17 genes.

1. 2-phospho-D-glycerate hydro-lyase (phosphoenolpyruvate-forming), EC 4.2.1.11
   2-Phosphoglycerate <=> H2O, water + Phosphoenolpyruvate  (chloroplast)
   Genes: ATKyr_1_1G66370

2. D-Fructose-1,6-bisphosphate 1-phosphohydrolase, EC 3.1.3.11
   H2O, water + Fructose 1,6-bisphosphate => Orthophosphate + 2 H+, proton + D-Fructose 6-phosphate  (chloroplast)
   Genes: ATKyr_1_3G49260

3. ATP:D-fructose-6-phosphate 1-phosphotransferase, EC 2.7.1.11
   Adenosine 5-triphosphate + H+, proton + D-Fructose 6-phosphate => Adenosine 5-diphosphate + Fructose 1,6-bisphosphate  (chloroplast)
   Genes: ATKyr_1_2G23600 or ATKyr_1_5G60280

4. ATP:3-phospho-D-glycerate 1-phosphotransferase, EC 2.7.2.3
   Adenosine 5-triphosphate + 3-Phosphoglycerate <=> Adenosine 5-diphosphate + 3-Phospho-D-glyceroyl phosphate  (chloroplast)
   Genes: ATKyr_1_1G51510 or ATKyr_1_3G21670

5. Pyr kinase, EC 2.7.1.40
   Adenosine 5-diphosphate + Phosphoenolpyruvate + H+, proton => Adenosine 5-triphosphate + Pyruvate  (chloroplast)
   Genes: (ATKyr_1_1G38990 and ATKyr_1_3G32170) or (ATKyr_1_3G32170 and ATKyr_1_5G51820)

6. ATP:pyruvate,water phosphotransferase, EC 2.7.9.2
   H2O, water + Adenosine 5-triphosphate + Pyruvate => Orthophosphate + Adenosine 5-monophosphate + Phosphoenolpyruvate + 2 H+, proton  (chloroplast)
   Note: Evidence and GPR from Uniprot or BRENDA

7. D-glyceraldehyde-3-phosphate:NAD+ oxidoreductase (phosphorylating), EC 1.2.1.12, 1.2.1.59
   NAD+ + Orthophosphate + Glyceraldehyde 3-phosphate <=> NADH + H+, proton + 3-Phospho-D-glyceroyl phosphate  (chloroplast)
   Genes: ATKyr_1_1G25100 or ATKyr_1_1G71690

8. D-fructose-1,6-bisphosphate D-glyceraldehyde-3-phosphate-lyase (glycerone-phosphate-forming), EC 4.1.2.13
   Fructose 1,6-bisphosphate <=> 4 H+, proton + glycerone phosphate + Glyceraldehyde 3-phosphate  (chloroplast)
   Genes: ATKyr_1_2G11490 or ATKyr_1_2G22600 or ATKyr_1_4G46230

9. D-glyceraldehyde-3-phosphate aldose-ketose-isomerase, EC 5.3.1.1
   Glyceraldehyde 3-phosphate <=> glycerone phosphate  (chloroplast)
   Genes: ATKyr_1_2G22440

10. D-phosphoglycerate 2,3-phosphomutase, EC 5.4.2.11, 5.4.2.12
   2-Phosphoglycerate <=> 3-Phosphoglycerate  (chloroplast)
   Genes: ATKyr_1_1G30620 or ATKyr_1_1G70250

Subsystem: MetaCyc:glycolysis II (from fructose 6-phosphate)